AGORA2 Campylobacter coli 1891: Alanine and aspartate metabolism
Organism: Campylobacter coli 1891
10 reactions and 13 genes.

- L-alanine <-> D-alanine in the cytosol. Alanine Racemase (EC 5.1.1.1), encoded by FOC43_RS07730.
- 2 D-alanine + ATP -> ADP + D-Alanyl-D-alanine + H+ + phosphate in the cytosol. D-alanine--D-alanine ligase (EC 6.3.2.4), no gene assigned.
- N-acetyl-L-aspartate(2-) + H2O -> Acetate + L-aspartate in the cytosol. N-Acetyl-L-Aspartate Amidohydrolase (EC 3.5.1.15), encoded by CCO54_RS01850.
- L-aspartate + ATP + L-citrulline -> AMP + N(omega)-(L-Arginino)succinate + H+ + Diphosphate in the cytosol. Argininosuccinate Synthase (EC 6.3.4.5), encoded by 887294.3.67_23.peg.
- N(omega)-(L-Arginino)succinate <-> L-arginine + Fumarate in the cytosol. Argininosuccinate Lyase (EC 4.3.2.1), encoded by 887294.3.742_25.peg or 887294.3.850_25.peg or 887294.3.918_26.peg.
- L-aspartate + ATP + Ammonium <-> ADP + L-asparagine + H+ + phosphate in the cytosol. L Aspartate ammonia ligase ADP forming, encoded by WP_002799625.1.
- L-asparagine + H+ + Hydroxylamine <-> L-Aspartylhydroxamate + Ammonium in the cytosol. L-Asparagine:hydroxylamine gamma-aspartyltransferase, encoded by FOC43_RS07080.
- L-asparagine + H2O -> L-aspartate + Ammonium in the cytosol. L-Asparagine Amidohydrolase / Cyanoamino Acid Metabolism / Nitrogen Metabolism Ec:3.5.1.1 Ec:3.5.1.38, encoded by 887294.3.748_15.peg.
- L-aspartate -> Fumarate + Ammonium in the cytosol. L-aspartase (EC 4.3.1.1), encoded by aspA or CCO54_RS01720.
- 2-Oxoglutarate + L-aspartate <-> L-glutamate + Oxaloacetate in the cytosol. Aspartate Transaminase (EC 2.6.1.1), encoded by 887294.3.1516.peg or 887294.3.959.peg.

Genes: FOC43_RS07730, 887294.3.742_25.peg, 887294.3.850_25.peg, 887294.3.918_26.peg, 887294.3.67_23.peg, WP_002799625.1, aspA, CCO54_RS01720, 887294.3.1516.peg, 887294.3.959.peg, FOC43_RS07080, CCO54_RS01850, 887294.3.748_15.peg